EMBL GEMs Cellulosimicrobium cellulans PSBB019: Glycolysis / Gluconeogenesis
Organism: Cellulosimicrobium cellulans PSBB019
23 reactions and 37 genes.
The model file names no subsystems; reactions are grouped by the subsystem or pathway that their identifiers have in BiGG, VMH, KEGG or MetaCyc, so a group may be only a fragment of its pathway.

1. Alcohol dehydrogenase (ethanol, NADP), EC 1.1.1.1, 1.1.1.184, 1.1.1.2
   Ethanol + Nicotinamide adenine dinucleotide phosphate ⇌ Acetaldehyde + H+ + Nicotinamide adenine dinucleotide phosphate - reduced  (cytosol)
   Genes: WP_087472237.1

2. Enolase, EC 4.2.1.11
   D-Glycerate 2-phosphate ⇌ H2O + Phosphoenolpyruvate  (cytosol)
   Genes: WP_087469690.1

3. Pyruvate kinase, EC 2.7.1.40
   ADP + H+ + Phosphoenolpyruvate → ATP + Pyruvate  (cytosol)
   Genes: WP_087472173.1 or WP_087472403.1

4. L-lactate dehydrogenase, EC 1.1.1.27
   L-Lactate + Nicotinamide adenine dinucleotide ⇌ H+ + Nicotinamide adenine dinucleotide - reduced + Pyruvate  (cytosol)
   Genes: WP_087471795.1 or WP_087472559.1

5. Pyruvate dehydrogenase, EC 2.3.1.12
   Coenzyme A + Nicotinamide adenine dinucleotide + Pyruvate → Acetyl-CoA + CO2 + Nicotinamide adenine dinucleotide - reduced  (cytosol)
   Genes: WP_087469383.1 and WP_087472335.1 and WP_087472399.1

6. Glucose 6 phosphate isomerase, EC 5.3.1.9
   Beta D glucose 6 phosphate ⇌ D-Fructose 6-phosphate  (cytosol)

7. Fructose 6-phosphate aldolase, EC 4.1.2
   D-Fructose 6-phosphate ⇌ Dihydroxyacetone + Glyceraldehyde 3-phosphate  (cytosol)
   Genes: WP_087470394.1

8. Fructose-bisphosphate aldolase, EC 4.1.2.13
   D-Fructose 1,6-bisphosphate ⇌ Dihydroxyacetone phosphate + Glyceraldehyde 3-phosphate  (cytosol)
   Genes: WP_087470276.1 or WP_087470928.1

9. Triose-phosphate isomerase, EC 5.3.1.1
   Dihydroxyacetone phosphate ⇌ Glyceraldehyde 3-phosphate  (cytosol)
   Genes: WP_087472153.1 or WP_087472976.1

10. Glyceraldehyde-3-phosphate dehydrogenase, EC 1.2.1.59
   Glyceraldehyde 3-phosphate + Nicotinamide adenine dinucleotide + Phosphate ⇌ 3-Phospho-D-glyceroyl phosphate + H+ + Nicotinamide adenine dinucleotide - reduced  (cytosol)
   Genes: WP_087472154.1

11. Phosphoglycerate kinase, EC 2.7.2.3
   3-Phospho-D-glycerate + ATP ⇌ 3-Phospho-D-glyceroyl phosphate + ADP  (cytosol)
   Genes: WP_087472976.1

12. Phosphofructokinase, EC 2.7.1.11
   ATP + D-Fructose 6-phosphate → ADP + D-Fructose 1,6-bisphosphate + H+  (cytosol)
   Genes: WP_087472307.1 or (WP_087471022.1 and WP_087472167.1)

13. Fructose-bisphosphatase, EC 3.1.3.11
   D-Fructose 1,6-bisphosphate + H2O → D-Fructose 6-phosphate + Phosphate  (cytosol)
   Genes: WP_087469546.1

14. Glucose-6-phosphate isomerase, EC 5.3.1.9
   D-Glucose 6-phosphate ⇌ D-Fructose 6-phosphate  (cytosol)
   Genes: WP_087470051.1

15. Glycine-cleavage complex, EC 1.8.1.4
   Nicotinamide adenine dinucleotide + Dihydrolipolprotein → H+ + Nicotinamide adenine dinucleotide - reduced + Lipoylprotein  (cytosol)
   Genes: WP_087471570.1 and WP_087471633.1

16. Hexokinase (D-glucose:ATP), EC 2.7.1.2
   ATP + D-Glucose → ADP + D-Glucose 6-phosphate + H+  (cytosol)
   Genes: WP_087469461.1 or WP_087472309.1 or WP_087472875.1

17. PEPCK re, EC 4.1.1.32
   GTP + Oxaloacetate → CO2 + GDP + Phosphoenolpyruvate  (cytosol)
   Genes: WP_087471192.1

18. Phosphoglycerate mutase, EC 5.4.2.12
   D-Glycerate 2-phosphate ⇌ 3-Phospho-D-glycerate  (cytosol)
   Genes: WP_087469849.1 or WP_087470162.1 or WP_087470627.1 or WP_087472082.1 or WP_087472123.1 or WP_087472383.1

19. 1,4-alpha-glucan branching enzyme (glycogen -> bglycogen), EC 2.4.1.18
   Glycogen → Branching glycogen  (cytosol)
   Genes: WP_087469494.1

20. Glycogen debranching enzyme (bglycogen -> glycogen), EC 2.4.1.18
   Branching glycogen → Glycogen  (cytosol)
   Genes: WP_087471934.1

21. Glycogen phosphorylase
   Glycogen + Phosphate → D-Glucose 1-phosphate  (cytosol)
   Genes: WP_087469483.1 or WP_087469494.1

22. Glucose-1-phosphate adenylyltransferase, EC 2.7.7.27
   ATP + D-Glucose 1-phosphate + H+ → ADPglucose + Diphosphate  (cytosol)
   Genes: WP_087472278.1

23. Glycogen synthase (ADPGlc), EC 2.4.1.21
   ADPglucose → ADP + Glycogen + H+  (cytosol)
   Genes: WP_087469712.1